KBase model GCF_001572725.1: Naphthalene degradation
Organism: Serratia rubidaea
3 reactions and 1 gene.
The model file names no subsystems; reactions are grouped by the subsystem or pathway that their identifiers have in BiGG, VMH, KEGG or MetaCyc, so a group may be only a fragment of its pathway.

1. salicylate,NADH:oxygen oxidoreductase (1-hydroxylating,decarboxylating), EC 1.14.13.1
   NADH + O2 + 2 H+ + 3-Methylsalicylate => H2O + NAD + CO2 + 3-Methylcatechol  (cytosol)
   Genes: AXX16_RS16920

2. salicylate,NADH:oxygen oxidoreductase (1-hydroxylating,decarboxylating), EC 1.14.13.1
   NADH + O2 + 2 H+ + m-Cresotic acid => H2O + NAD + CO2 + 4-Methylcatechol  (cytosol)
   Genes: AXX16_RS16920

3. salicylate,NADH:oxygen oxidoreductase (1-hydroxylating,decarboxylating), EC 1.14.13.1
   NADH + O2 + 2 H+ + 4-Hydroxymethylsalicylate => H2O + NAD + CO2 + 4-Hydroxymethylcatechol  (cytosol)
   Genes: AXX16_RS16920